AGORA2 Enterococcus faecalis SF24396: Pentose and glucuronate interconversions
Organism: Enterococcus faecalis SF24396
6 reactions and 7 genes.

1. L-arabinitol:NADP oxidoreductase, EC 1.1.1.21
   L-arabinitol + NADP+ <-> L-arabinose + H+ + NADPH  (cytosol)
   Genes: UMO_RS05875 or UMO_RS08415

2. D-mannonate hydrolyase, EC 4.2.1.8
   D-Mannonate -> 2-Dehydro-3-deoxy-D-gluconate + H2O  (cytosol)
   Genes: UMO_RS16255

3. 2-dehydro-3-deoxygluconokinase, EC 2.7.1.178, 2.7.1.45
   2-Dehydro-3-deoxy-D-gluconate + ATP -> 2-Dehydro-3-deoxy-D-gluconate 6-phosphate + ADP + H+  (cytosol)
   Genes: UMO_RS05215

4. L-ribulose-5-phosphate 3-epimerase, EC 5.1.3.22, 5.-.-.-
   L-Ribulose 5-phosphate <-> L-Xylulose 5-phosphate  (cytosol)
   Genes: 1158665.3.2551_38.peg

5. L-ribulose-phosphate 4-epimerase, EC 5.1.3.4
   L-Ribulose 5-phosphate <-> D-xylulose 5-phosphate(2-)  (cytosol)
   Genes: UMO_RS08385

6. Rhamnulokinase, EC 2.7.1.5
   ATP + L-xylulose <-> ADP + H+ + L-Xylulose 1-phosphate  (cytosol)
   Genes: UMO_RS05255

Genes: UMO_RS05875, UMO_RS08415, UMO_RS05215, UMO_RS16255, 1158665.3.2551_38.peg, UMO_RS08385, UMO_RS05255